A KEGG organism pathway
Organism: Chlamydia trachomatis L2b/LST (Prokaryotes > Bacteria > Chlamydiota > Chlamydia)
Projected from a reference pathway through KEGG orthologs, so not all of it need apply to this organism.

[Reaction sequence 1]
1) Pyruvate + Thiamin diphosphate => 2-(alpha-Hydroxyethyl)thiamine diphosphate. Pyruvate + Thiamin diphosphate <=> 2-(alpha-Hydroxyethyl)thiamine diphosphate + CO2 (R00014, EC 1.2.4.1). Catalysed by pyruvate dehydrogenase E1 component subunit alpha: L2BLST_00250; pyruvate dehydrogenase E1 component subunit beta: L2BLST_00251.
2) 2-(alpha-Hydroxyethyl)thiamine diphosphate + Enzyme N6-(lipoyl)lysine <=> [Dihydrolipoyllysine-residue acetyltransferase] S-acetyldihydrolipoyllysine + Thiamin diphosphate (R03270, EC 1.2.4.1). Catalysed by pyruvate dehydrogenase E1 component subunit alpha: L2BLST_00250; pyruvate dehydrogenase E1 component subunit beta: L2BLST_00251.
3) [Dihydrolipoyllysine-residue acetyltransferase] S-acetyldihydrolipoyllysine => Acetyl-CoA + Enzyme N6-(dihydrolipoyl)lysine. Acetyl-CoA + Enzyme N6-(dihydrolipoyl)lysine <=> CoA + [Dihydrolipoyllysine-residue acetyltransferase] S-acetyldihydrolipoyllysine (R02569, EC 2.3.1.12). Catalysed by pyruvate dehydrogenase E2 component (dihydrolipoyllysine-residue acetyltransferase): L2BLST_00252.
  Alternative to steps 1-3: Pyruvate => Acetyl-CoA. Pyruvate + CoA + NAD+ <=> Acetyl-CoA + CO2 + NADH + H+ (R00209, EC 1.2.1.104). Catalysed by pyruvate dehydrogenase E1 component subunit alpha: L2BLST_00250; pyruvate dehydrogenase E1 component subunit beta: L2BLST_00251; dihydrolipoyl dehydrogenase: L2BLST_00584; pyruvate dehydrogenase E2 component (dihydrolipoyllysine-residue acetyltransferase): L2BLST_00252.
4) Enzyme N6-(dihydrolipoyl)lysine <=> Enzyme N6-(lipoyl)lysine. Enzyme N6-(dihydrolipoyl)lysine + NAD+ <=> Enzyme N6-(lipoyl)lysine + NADH + H+ (R07618, EC 1.8.1.4). Catalysed by dihydrolipoyl dehydrogenase: L2BLST_00584.

[Reaction sequence 2 (genes listed for only part of it)]
1) Octanoyl-[acp] => [Lipoyl-carrier protein E2]-N6-octanoyl-L-lysine. Reaction R12427. No gene is listed for this step.
2) [Lipoyl-carrier protein E2]-N6-octanoyl-L-lysine => Enzyme N6-(dihydrolipoyl)lysine. [Lipoyl-carrier protein E2]-N6-octanoyl-L-lysine + [Fe-S] cluster scaffold protein carrying a [4Fe-4S]2+ cluster + 2 S-Adenosyl-L-methionine + 2 Reduced [2Fe-2S] ferredoxin + 8 H+ <=> Enzyme N6-(dihydrolipoyl)lysine + [Fe-S] cluster scaffold protein + 2 Hydrogen sulfide + 4 Fe2+ + 2 L-Methionine + 2 5'-Deoxyadenosine + 2 Oxidized [2Fe-2S] ferredoxin (R12423, EC 2.8.1.8). Catalysed by lipoyl synthase: L2BLST_00585.
3) From the substrate of step 1: Octanoyl-[acp] => [Glycine cleavage system H]-N6-octanoyl-L-lysine. Reaction R12428. No gene is listed for this step.
4) [Glycine cleavage system H]-N6-octanoyl-L-lysine => Dihydrolipoylprotein. [Glycine cleavage system H]-N6-octanoyl-L-lysine + [Fe-S] cluster scaffold protein carrying a [4Fe-4S]2+ cluster + 2 S-Adenosyl-L-methionine + 2 Reduced [2Fe-2S] ferredoxin + 8 H+ <=> Dihydrolipoylprotein + [Fe-S] cluster scaffold protein + 2 Hydrogen sulfide + 4 Fe2+ + 2 L-Methionine + 2 5'-Deoxyadenosine + 2 Oxidized [2Fe-2S] ferredoxin (R12424, EC 2.8.1.8). Catalysed by lipoyl synthase: L2BLST_00585.

[Further reactions]
  Dihydrolipoylprotein <=> Lipoylprotein. Dihydrolipoylprotein + NAD+ <=> Lipoylprotein + NADH + H+ (R03815, EC 1.8.1.4). Catalysed by dihydrolipoyl dehydrogenase: L2BLST_00584.
  2-Oxoglutarate + Thiamin diphosphate => 3-Carboxy-1-hydroxypropyl-ThPP. 2-Oxoglutarate + Thiamin diphosphate <=> 3-Carboxy-1-hydroxypropyl-ThPP + CO2 (R00621, EC 1.2.4.2). Catalysed by 2-oxoglutarate dehydrogenase E1 component: L2BLST_00056.
  3-Carboxy-1-hydroxypropyl-ThPP + Enzyme N6-(lipoyl)lysine <=> [Dihydrolipoyllysine-residue succinyltransferase] S-succinyldihydrolipoyllysine + Thiamin diphosphate (R03316, EC 1.2.4.2). Catalysed by 2-oxoglutarate dehydrogenase E1 component: L2BLST_00056.
  Links Thiamin diphosphate + 3-Methyl-2-oxobutanoic acid and 2-Methyl-1-hydroxypropyl-ThPP. 3-Methyl-2-oxobutanoic acid + Thiamin diphosphate <=> 2-Methyl-1-hydroxypropyl-ThPP + CO2 (R07599, EC 1.2.4.4). Catalysed by 2-oxoisovalerate dehydrogenase E1 component: L2BLST_00351.
  Links 2-Methyl-1-hydroxypropyl-ThPP + Enzyme N6-(lipoyl)lysine and Thiamin diphosphate + [Dihydrolipoyllysine-residue (2-methylpropanoyl)transferase] S-(2-methylpropanoyl)dihydrolipoyllysine. 2-Methyl-1-hydroxypropyl-ThPP + Enzyme N6-(lipoyl)lysine <=> [Dihydrolipoyllysine-residue (2-methylpropanoyl)transferase] S-(2-methylpropanoyl)dihydrolipoyllysine + Thiamin diphosphate (R07600, EC 1.2.4.4). Catalysed by 2-oxoisovalerate dehydrogenase E1 component: L2BLST_00351.
  Links Thiamin diphosphate + 4-Methyl-2-oxopentanoate and 3-Methyl-1-hydroxybutyl-ThPP. 4-Methyl-2-oxopentanoate + Thiamin diphosphate <=> 3-Methyl-1-hydroxybutyl-ThPP + CO2 (R07601, EC 1.2.4.4). Catalysed by 2-oxoisovalerate dehydrogenase E1 component: L2BLST_00351.
  Links 3-Methyl-1-hydroxybutyl-ThPP + Enzyme N6-(lipoyl)lysine and Thiamin diphosphate + [Dihydrolipoyllysine-residue (2-methylpropanoyl)transferase] S-(3-methylbutanoyl)dihydrolipoyllysine. 3-Methyl-1-hydroxybutyl-ThPP + Enzyme N6-(lipoyl)lysine <=> [Dihydrolipoyllysine-residue (2-methylpropanoyl)transferase] S-(3-methylbutanoyl)dihydrolipoyllysine + Thiamin diphosphate (R07602, EC 1.2.4.4). Catalysed by 2-oxoisovalerate dehydrogenase E1 component: L2BLST_00351.
  Links Thiamin diphosphate + (S)-3-Methyl-2-oxopentanoic acid and 2-Methyl-1-hydroxybutyl-ThPP. (S)-3-Methyl-2-oxopentanoic acid + Thiamin diphosphate <=> 2-Methyl-1-hydroxybutyl-ThPP + CO2 (R07603, EC 1.2.4.4). Catalysed by 2-oxoisovalerate dehydrogenase E1 component: L2BLST_00351.
  Links 2-Methyl-1-hydroxybutyl-ThPP + Enzyme N6-(lipoyl)lysine and Thiamin diphosphate + [Dihydrolipoyllysine-residue (2-methylpropanoyl)transferase] S-(2-methylbutanoyl)dihydrolipoyllysine. 2-Methyl-1-hydroxybutyl-ThPP + Enzyme N6-(lipoyl)lysine <=> [Dihydrolipoyllysine-residue (2-methylpropanoyl)transferase] S-(2-methylbutanoyl)dihydrolipoyllysine + Thiamin diphosphate (R07604, EC 1.2.4.4). Catalysed by 2-oxoisovalerate dehydrogenase E1 component: L2BLST_00351.
  [Dihydrolipoyllysine-residue succinyltransferase] S-glutaryldihydrolipoyllysine => Enzyme N6-(dihydrolipoyl)lysine + Glutaryl-CoA. Glutaryl-CoA + Enzyme N6-(dihydrolipoyl)lysine <=> CoA + [Dihydrolipoyllysine-residue succinyltransferase] S-glutaryldihydrolipoyllysine (R02571, EC 2.3.1.61). Catalysed by 2-oxoglutarate dehydrogenase E2 component (dihydrolipoamide succinyltransferase): L2BLST_00057, L2BLST_00414.
  [Dihydrolipoyllysine-residue succinyltransferase] S-succinyldihydrolipoyllysine => Succinyl-CoA + Enzyme N6-(dihydrolipoyl)lysine. Succinyl-CoA + Enzyme N6-(dihydrolipoyl)lysine <=> CoA + [Dihydrolipoyllysine-residue succinyltransferase] S-succinyldihydrolipoyllysine (R02570, EC 2.3.1.61). Catalysed by 2-oxoglutarate dehydrogenase E2 component (dihydrolipoamide succinyltransferase): L2BLST_00057, L2BLST_00414.
  (R)-Lipoate => Lipoyl-AMP. ATP + (R)-Lipoate <=> Diphosphate + Lipoyl-AMP (R07770, EC 6.3.1.20). Catalysed by lipoate---protein ligase: L2BLST_00290, L2BLST_00524.
  Octanoic acid => [Lipoyl-carrier protein E2]-N6-octanoyl-L-lysine. ATP + Octanoic acid + Lipoyl-carrier protein E2 <=> [Lipoyl-carrier protein E2]-N6-octanoyl-L-lysine + AMP + Diphosphate (R12429, EC 6.3.1.20). Catalysed by lipoate---protein ligase: L2BLST_00290, L2BLST_00524.
  (R)-Lipoate => Lipoylprotein. ATP + (R)-Lipoate + Glycine cleavage system H <=> Lipoylprotein + AMP + Diphosphate (R12433, EC 6.3.1.20). Catalysed by lipoate---protein ligase: L2BLST_00290, L2BLST_00524.
  Dihydrolipoate => Dihydrolipoyl-AMP. ATP + Dihydrolipoate <=> Dihydrolipoyl-AMP + Diphosphate (R12434). Catalysed by lipoate---protein ligase: L2BLST_00290, L2BLST_00524.
  (R)-Lipoate => Enzyme N6-(lipoyl)lysine. ATP + (R)-Lipoate + Lipoyl-carrier protein E2 <=> Enzyme N6-(lipoyl)lysine + AMP + Diphosphate (R12449, EC 6.3.1.20). Catalysed by lipoate---protein ligase: L2BLST_00290, L2BLST_00524.

[Other genes on the map]
  L2BLST_00287: glycine cleavage system protein H [K02437]

Name of this pathway: Lipoic acid metabolism - Chlamydia trachomatis L2b/LST
KEGG pathway ctrl00785
Class: Metabolism > Metabolism of cofactors and vitamins

[Modules complete in this genome]
  Pyruvate oxidation, pyruvate => acetyl-CoA (M00307)
